Path2Models BMID000000141886: Biosynthesis of 12-, 14- and 16-membered macrolides
Organism: Streptosporangium roseum (strain ATCC 12428 / DSM 43021 / JCM 3005 / NI 9100)
2 reactions.
The model assigns no subsystems; reactions are grouped by the KEGG pathway of their KEGG reaction, so a group may be only a fragment of its pathway. Arrows are two-way because the pipeline did not curate directions.

- H(+) + dTDP + erythromycin D <=> dTDP-3-dimethylamino-3,4,6-trideoxy-alpha-D-glucose + 3-O-alpha-mycarosylerythronolide B in the intracellular. dTDP-D-desosamine:3-O-mycarosylerythronolide-B 5-O-beta-D-desosaminyltransferase (EC 2.4.1.278), no gene assigned. KEGG R05531.
- H(+) + dTDP + 3-O-alpha-mycarosylerythronolide B <=> erythronolide B + dTDP-D-mycarose in the intracellular. dTDP-L-mycarose:erythronolide-B 3-O-alpha-mycarosyltransferase (EC 2.4.1.-), no gene assigned. KEGG R05530.